AGORA2 Escherichia coli DEC12D: Plant polysaccharide degradation
Organism: Escherichia coli DEC12D
6 reactions and 6 genes.

reaction | equation | compartment | EC | gene rule | PMID
ABGAFT: UDP-apiose:apigenin 7-O-beta-D-glucoside 2-O-beta-D-apiofuranosyltransferase | Apigenin 7-O-beta-D-glucoside + UDP-apiose ⇌ Apigenin 7-O-[beta-D-apiosyl-(1->2)-beta-D-glucoside] + proton + UDP | cytosol | - | BC90_RS22855 | -
ARABPT: ATP:L-arabinose 1-phosphotransferase | L-arabinose + ATP ⇌ ADP + beta-L-Arabinose 1-phosphate | cytosol | - | BC90_RS03400 or WP_000144076.1 | -
GALS3: a-galactosidase (melibiose) | Water + Melibiose → D-Galactose + D-glucose | cytosol | 3.2.1.22 | BC90_RS02020 | -
STYSGH: a-galactosidase (stachyose) | Water + Stachyose ⇌ D-Galactose + Raffinose | cytosol | 3.2.1.22 | BC90_RS02020 | -
RAFGH: Raffinose galactohydrolase | Water + Raffinose → D-Galactose + Sucrose | cytosol | 3.2.1.22 | BC90_RS02020 | -
SUCR: sucrose hydrolyzing enzyme | Water + Sucrose → D-Fructose + D-glucose | cytosol | 3.2.1.26 | WP_050553015.1 or BC90_RS21105 | -

Genes: BC90_RS22855, BC90_RS03400, WP_000144076.1, BC90_RS02020, WP_050553015.1, BC90_RS21105